One subsystem of iY75_1357 (pascalaldo/bigg_models_data), a genome-scale metabolic model of an organism or community that the file does not name: 3 reactions and 3 genes.

1. Piperideine dehydrogenase, EC 1.5.1
   Piperideine + NAD+ + 2 H2O => 5-Aminopentanoate + NADH + H+  (cytosol)
   Genes: Y75_p3047

2. glutarate-semialdehyde:NAD+ oxidoreductase, EC 1.2.1.20
   NAD+ + H2O + 5-Oxopentanoate <=> Glutarate + NADH + 2 H+  (cytosol)
   Genes: Y75_p2604

3. glutaryl-CoA synthetase, EC 6.2.1.6
   Glutarate + ATP + CoA => Glutaryl-CoA + Phosphate + ADP  (cytosol)
   Genes: Y75_p0708

Subsystem: Lysine Metabolism